Lactobacillus plantarum strain Lp510 (Tjmoutinho/Lactobacillus): Streptomycin biosynthesis
Organism: Lactiplantibacillus plantarum
4 reactions and 5 genes.
The model file names no subsystems; reactions are grouped by the subsystem or pathway that their identifiers have in BiGG, VMH, KEGG or MetaCyc, so a group may be only a fragment of its pathway.

1. dTDPglucose 4,6-hydro-lyase, EC 4.2.1.46
   dTDPglucose → H2O + dTDP-4-oxo-6-deoxy-D-glucose  (cytosol)
   Genes: 1590_._587_._peg_._471

2. 1D-myo-Inositol 3-phosphate phosphohydrolase, EC 3.1.3.25
   H2O + Inositol 3-phosphate → Phosphate + L-Inositol  (cytosol)
   Genes: 1590_._587_._peg_._1328

3. ATP:streptomycin 6-phosphotransferase, EC 2.7.1.72
   ATP + Streptomycin ⇌ ADP + Streptomycin 6-phosphate  (cytosol)
   Genes: 1590_._587_._peg_._323 or 1590_._587_._peg_._599

4. ATP:D-glucose 6-phosphotransferase, EC 2.7.1.1, 2.7.1.2
   ATP + D-Glucose ⇌ ADP + H+ + D-glucose-6-phosphate  (cytosol)
   Genes: 1590_._587_._peg_._830

Genes: 1590_._587_._peg_._471, 1590_._587_._peg_._1328, 1590_._587_._peg_._323, 1590_._587_._peg_._599, 1590_._587_._peg_._830